Porphyrin and chlorophyll metabolism in Acidovorax ebreus (strain TPSY)
Subsystem of Path2Models BMID000000141422, a genome-scale metabolic model of Acidovorax ebreus (strain TPSY). It holds 42 reactions and 53 genes.
The model assigns no subsystems; reactions are grouped by the KEGG pathway of their KEGG reaction, so a group may be only a fragment of its pathway. Arrows are two-way because the pipeline did not curate directions.

reaction | equation | compartment | EC | gene rule | PMID
MNXR55622_i: protoheme IX farnesyltransferase | H2O + heme b + Farnesyl diphosphate ⇌ diphosphate(3-) + ferroheme o | intracellular | 2.5.1.- | Dtpsy_2850 or MetaCyc_GHOO_2895_MONOMER | -
MNXR2936_i: R07412 | ferroheme o ⇌ heme a | intracellular | - | Dtpsy_2851 | -
MNXR48752_i: L-glutamate:tRNA(Glu) ligase (AMP-forming) | ATP + L-glutamate + tRNA(Glu) ⇌ diphosphate(3-) + AMP + L-glutamyl-tRNA(Glu) | intracellular | 6.1.1.17, 6.1.1.24 | Dtpsy_2224 or MetaCyc_GHOO_2264_MONOMER or MetaCyc_GHOO_1813_MONOMER | -
MNXR48203_i: L-glutamate-semialdehyde: NADP+ oxidoreductase(L-glutamyl-tRNA(Glu)-forming) | H(+) + NADPH + L-glutamyl-tRNA(Glu) ⇌ (S)-4-amino-5-oxopentanoic acid zwitterion + NADP(+) + tRNA(Glu) | intracellular | 1.2.1.70 | Dtpsy_0781 or MetaCyc_GHOO_785_MONOMER | -
MNXR2422_i: (S)-4-Amino-5-oxopentanoate 4,5-aminomutase | 5-aminolevulinate ⇌ (S)-4-amino-5-oxopentanoic acid zwitterion | intracellular | 5.4.3.8 | Dtpsy_2904 or MetaCyc_GHOO_2950_MONOMER | -
MNXR51738_i: magnesium-protoporphyrin-IX 13-monomethyl ester,NADPH:oxygen oxidoreductase (hydroxylating) | H2O + NADP(+) + 131-hydroxy-magnesium-protoporphyrin IX 13-monomethyl ester ⇌ H(+) + dioxygen + NADPH + magnesium-protoporphyrin IX 13-monomethyl ester | intracellular | 1.14.13.81 | - | -
MNXR51131_i: S-adenosyl-L-methionine:magnesium-protoporphyrin-IX O-methyltransferase | S-adenosyl-L-homocysteine + magnesium-protoporphyrin IX 13-monomethyl ester ⇌ S-adenosyl-L-methionine + Mg-protoporphyrin | intracellular | 2.1.1.11 | - | -
MNXR1273_i: coproporphyrinogen-III:S-adenosyl-L-methionine oxidoreductase(decarboxylating) | 2 CO(2) + 2 5'-deoxyadenosine + protoporphyrinogen(2-) + 2 L-methionine zwitterion ⇌ 2 S-adenosyl-L-methionine + coproporphyrinogen III(4-) | intracellular | 1.3.99.22 | Dtpsy_0856 or Dtpsy_1008 or Dtpsy_1705 or MetaCyc_GHOO_862_MONOMER or MetaCyc_GHOO_1016_MONOMER | -
MNXR32574_i: S-adenosyl-L-methionine:uroporphyrin-III C-methyltransferase | H(+) + 2 S-adenosyl-L-homocysteine + dihydrosirohydrochlorin ⇌ 2 S-adenosyl-L-methionine + uroporphyrinogen III(8-) | intracellular | 2.1.1.107 | Dtpsy_1718 or Dtpsy_2332 or Dtpsy_2379 | -
MNXR4113_i: S-adenosyl-L-methionine:precorrin-4 C11 methyltransferase | H(+) + precorrin-5(8-) + S-adenosyl-L-homocysteine ⇌ precorrin-4(8-) + S-adenosyl-L-methionine | intracellular | 2.1.1.133 | - | -
MNXR5288_i: Uroporphyrinogen-III carboxy-lyase | 4 H(+) + uroporphyrinogen III(8-) ⇌ 4 CO(2) + coproporphyrinogen III(4-) | intracellular | 4.1.1.37 | Dtpsy_3134 or MetaCyc_GHOO_3188_MONOMER | -
MNXR1272_i: Coproporphyrinogen:oxygen oxidoreductase(decarboxylating) | 2 H(+) + dioxygen + coproporphyrinogen III(4-) ⇌ 2 CO(2) + 2 H2O + protoporphyrinogen(2-) | intracellular | 1.3.3.3 | Dtpsy_1705 or Dtpsy_0856 or Dtpsy_1008 or MetaCyc_GHOO_1735_MONOMER | -
MNXR5289_i: Uroporphyrinogen I carboxy-lyase | 4 H(+) + uroporphyrinogen I ⇌ 4 CO(2) + coproporphyrinogen I | intracellular | 4.1.1.37 | Dtpsy_3134 or MetaCyc_GHOO_3188_MONOMER | -
MNXR56673_i: protoporphyrinogen-IX:oxygen oxidoreductase | 3 hydrogen peroxide + Protoporphyrin ⇌ protoporphyrinogen(2-) + 3 dioxygen | intracellular | 1.3.3.4 | - | -
MNXR37660_i: magnesium-protoporphyrin-IX 13-monomethyl ester,NADPH:oxygen oxidoreductase (hydroxylating) | 2 H2O + NADP(+) + 131-oxo-magnesium-protoporphyrin IX 13-monomethyl ester ⇌ H(+) + dioxygen + NADPH + 131-hydroxy-magnesium-protoporphyrin IX 13-monomethyl ester | intracellular | 1.14.13.81 | - | -
MNXR37661_i: magnesium-protoporphyrin-IX 13-monomethyl ester,NADPH:oxygen oxidoreductase (hydroxylating) | 2 H2O + NADP(+) + divinyl protochlorophyllide a ⇌ H(+) + dioxygen + NADPH + 131-oxo-magnesium-protoporphyrin IX 13-monomethyl ester | intracellular | 1.14.13.81 | - | -
MNXR5287_i: Hydroxymethylbilane hydro-lyase(cyclizing) | H2O + uroporphyrinogen III(8-) ⇌ preuroporphyrinogen(8-) | intracellular | 4.2.1.75 | Dtpsy_2378 | -
MNXR2980_i: porphobilinogen:(4-[2-carboxyethyl]-3-[carboxymethyl]pyrrol-2-yl)methyltransferase (hydrolysing) | H2O + 4 porphobilinogen(1-) ⇌ 4 NH4(+) + preuroporphyrinogen(8-) | intracellular | 2.5.1.61, 4.2.1.24, 4.3.1.8 | Dtpsy_2377 | -
MNXR55730_i: Magnesium-protoporphyrin IX chelatase | H2O + ATP + Mg(2+) + Protoporphyrin ⇌ 3 H(+) + ADP + phosphate + Mg-protoporphyrin | intracellular | 6.6.1.1 | MetaCyc_GHOO_179_MONOMER | -
MNXR38018_i: Chlorophyllide-a:NADP+ 7,8-oxidoreductase | H(+) + NADPH + monovinyl protochlorophyllide a ⇌ NADP(+) + chlorophyllide a | intracellular | 1.3.1.33 | - | -
MNXR60060_i: ATP-dependent ferredoxin:protochlorophyllide-a 7,8-oxidoreductase | reduced ferredoxin + 2 ATP + chlorophyllide a ⇌ oxidized ferredoxin + 2 ADP + 2 phosphate + monovinyl protochlorophyllide a | intracellular | 1.3.7.7 | - | -
MNXR38021_i: chlorophyllide-a:NADP+ oxidoreductase | H(+) + NADPH + divinyl protochlorophyllide a ⇌ NADP(+) + monovinyl protochlorophyllide a | intracellular | 1.3.1.33, 1.3.1.75 | - | -
MNXR356_i: R05222 | H(+) + GTP + adenosylcobinamide phosphate(1-) ⇌ diphosphate(3-) + adenosylcobinamide-GDP | intracellular | 2.7.7.62 | Dtpsy_1014 or MetaCyc_GHOO_1023_MONOMER | -
MNXR496_i: R05223 | H(+) + GMP(3-) + adenosylcobalamin ⇌ adenosylcobinamide-GDP + alpha-ribazole | intracellular | 2.7.8.26 | Dtpsy_0657 or MetaCyc_GHOO_659_MONOMER | -
MNXR4671_i: R04594 | alpha-ribazole + phosphate ⇌ alpha-ribazole 5'-phosphate(2-) + H2O | intracellular | 3.1.3.73 | Dtpsy_0656 | -
MNXR3837_i: Nicotinate-nucleotide:dimethylbenzimidazole phospho-D-ribosyltransferase | H(+) + alpha-ribazole 5'-phosphate(2-) + nicotinate ⇌ 5,6-dimethylbenzimidazole + nicotinate beta-D-ribonucleotide | intracellular | 2.4.2.21 | Dtpsy_2527 or MetaCyc_GHOO_2570_MONOMER | -
MNXR55401_i: protoheme ferro-lyase (protoporphyrin-forming) | 2 H(+) + heme b ⇌ Fe(2+) + Protoporphyrin | intracellular | 4.99.1.1 | Dtpsy_2052 or MetaCyc_GHOO_2086_MONOMER | -
MNXR4380_i: 5-aminolevulinate hydro-lyase (adding 5-aminolevulinate and cyclizing; porphobilinogen-forming) | H(+) + 2 H2O + porphobilinogen(1-) ⇌ 2 5-aminolevulinate | intracellular | 4.2.1.24 | Dtpsy_0261 or MetaCyc_GHOO_261_MONOMER | -
MNXR59917_i: sirohydrochlorin cobalt-lyase | H(+) + cobalt-sirohydrochlorin ⇌ Co(2+) + sirohydrochlorin | intracellular | 4.99.1.3 | Dtpsy_1722 | -
MNXR55153_i: hydrogenobyrinic-acid-a,c-diamide:cobalt cobalt-ligase (ADP-forming) | H2O + ATP + Co(2+) + hydrogenobyrinate a,c-diamide ⇌ 3 H(+) + ADP + phosphate + cob(II)yrinic acid a,c diamide(4-) | intracellular | 6.6.1.2 | Dtpsy_2685 or MetaCyc_GHOO_2729_MONOMER | -
MNXR36227_i: cobyrinate:L-glutamine amido-ligase (ADP-forming) | 2 H(+) + 2 ADP + 2 L-glutamate + 2 phosphate + cob(II)yrinic acid a,c diamide(4-) ⇌ cob(II)yrinate(6-) + 2 H2O + 2 ATP + 2 L-glutamine zwitterion | intracellular | 6.3.5.11 | Dtpsy_1013 | -
MNXR36169_i: R05224 | 2 H2O + 2 ATP + 2 L-glutamine zwitterion + hydrogenobyrinate ⇌ 2 H(+) + 2 ADP + 2 L-glutamate + 2 phosphate + hydrogenobyrinate a,c-diamide | intracellular | 6.3.5.9 | Dtpsy_1013 or MetaCyc_GHOO_48_MONOMER or MetaCyc_GHOO_1313_MONOMER or MetaCyc_GHOO_1625_MONOMER or MetaCyc_GHOO_2911_MONOMER or MetaCyc_GHOO_3589_MONOMER | -
MNXR36170_i: R05225 | 4 H(+) + 4 ADP + adenosylcobyrate + 4 L-glutamate + 4 phosphate ⇌ adenosylcob(III)yrinate a,c-diamide + 4 H2O + 4 ATP + 4 L-glutamine zwitterion | intracellular | 6.3.5.10 | Dtpsy_2529 or MetaCyc_GHOO_2572_MONOMER | -
MNXR55175_i: ATP:cob(I)yrinic acid-a,c-diamide Cobeta-adenosyltransferase | H(+) + ATP + Cob(I)yrinate a,c diamide ⇌ adenosylcob(III)yrinate a,c-diamide + triphosphate(4-) | intracellular | 2.5.1.17 | Dtpsy_0063 or Dtpsy_1018 | -
MNXR1053_i: ATP:cobinamide Cobeta-adenosyltransferase | H(+) + cob(I)inamide + ATP ⇌ triphosphate(4-) + adenosylcobinamide | intracellular | 2.5.1.17 | Dtpsy_0063 or Dtpsy_1018 or MetaCyc_GHOO_63_MONOMER or MetaCyc_GHOO_1027_MONOMER | -
MNXR495_i: R05221 | H(+) + ADP + adenosylcobinamide phosphate(1-) ⇌ ATP + adenosylcobinamide | intracellular | 2.7.1.156 | Dtpsy_1014 | -
MNXR60183_i: R06558 | H(+) + GTP + adenosylcobinamide ⇌ H(+) + GDP(2-) + adenosylcobinamide phosphate(1-) | intracellular | 2.7.1.156 | Dtpsy_1014 | -
MNXR469_i: adenosylcobyric acid:(R)-1-aminopropan-2-yl phosphate ligase | H(+) + ADP + adenosylcobinamide phosphate(1-) + phosphate ⇌ (R)-1-ammoniopropan-2-yl phosphate(1-) + ATP + adenosylcobyrate | intracellular | 6.3.1.10 | Dtpsy_2533 or Dtpsy_2698 or MetaCyc_GHOO_2576_MONOMER | -
MNXR468_i: adenosylcobyric acid:(R)-1-aminopropan-2-ol ligase (ADP-forming) | H(+) + adenosylcobinamide + ADP + phosphate ⇌ (2R)-2-hydroxypropylammonium + ATP + adenosylcobyrate | intracellular | 6.3.1.10 | Dtpsy_2533 or Dtpsy_2698 | -
MNXR494_i: adenosylcobinamide amidohydrolase | H2O + adenosylcobinamide ⇌ (2R)-2-hydroxypropylammonium + adenosylcobyrate | intracellular | 3.5.1.90 | Dtpsy_2533 or Dtpsy_2698 | -
MNXR39725_i: ATP:cob(I)alamin Co-beta-adenosyltransferase | H(+) + ATP + cob(I)alamin ⇌ triphosphate(4-) + adenosylcobalamin | intracellular | 2.5.1.17 | MetaCyc_GHOO_63_MONOMER or MetaCyc_GHOO_1027_MONOMER | -
MNXR32101_i: Precorrin 8X 11,12-methylmutase | H(+) + precorrin-8X(7-) ⇌ hydrogenobyrinate | intracellular | 5.4.1.2 | - | -

Genes: Dtpsy_0856, Dtpsy_1008, Dtpsy_1705, MetaCyc_GHOO_862_MONOMER, MetaCyc_GHOO_1016_MONOMER, MetaCyc_GHOO_1735_MONOMER, Dtpsy_2850, MetaCyc_GHOO_2895_MONOMER, Dtpsy_2052, MetaCyc_GHOO_2086_MONOMER, Dtpsy_3134, MetaCyc_GHOO_3188_MONOMER, Dtpsy_2378, Dtpsy_1718, Dtpsy_2332, Dtpsy_2379, Dtpsy_2377, Dtpsy_0261, MetaCyc_GHOO_261_MONOMER, Dtpsy_2904, MetaCyc_GHOO_2950_MONOMER, Dtpsy_0781, MetaCyc_GHOO_785_MONOMER, Dtpsy_2224, MetaCyc_GHOO_2264_MONOMER, MetaCyc_GHOO_1813_MONOMER, Dtpsy_1722, Dtpsy_1013, MetaCyc_GHOO_48_MONOMER, MetaCyc_GHOO_1313_MONOMER, MetaCyc_GHOO_1625_MONOMER, MetaCyc_GHOO_2911_MONOMER, MetaCyc_GHOO_3589_MONOMER, Dtpsy_2685, MetaCyc_GHOO_2729_MONOMER, Dtpsy_0063, Dtpsy_1018, Dtpsy_2529, MetaCyc_GHOO_2572_MONOMER, MetaCyc_GHOO_63_MONOMER, MetaCyc_GHOO_1027_MONOMER, Dtpsy_1014, MetaCyc_GHOO_1023_MONOMER, Dtpsy_0657, MetaCyc_GHOO_659_MONOMER, Dtpsy_0656, Dtpsy_2527, MetaCyc_GHOO_2570_MONOMER, Dtpsy_2851, Dtpsy_2533, Dtpsy_2698, MetaCyc_GHOO_2576_MONOMER, MetaCyc_GHOO_179_MONOMER